Cardiolipin Biosynthesis CL(16:0/21:0/i-21:0/22:0) (SMP0282114)

Organism: Mus musculus
Category: Metabolite Pathway / Metabolic

Summary
Cardiolipin (CL) is an important component of the inner mitochondrial membrane where it constitutes about 20% of the total lipid composition. It is essential for the optimal function of numerous enzymes that are involved in mitochondrial energy metabolism (Wikipedia). Cardiolipin biosynthesis occurs mainly in the mitochondria, but there also exists an alternative synthesis route for CDP-diacylglycerol that takes place in the endoplasmic reticulum. This second route may supplement this pathway. All membrane-localized enzymes are coloured dark green in the image. First, dihydroxyacetone phosphate (or glycerone phosphate) from glycolysis is used by the cytosolic enzyme glycerol-3-phosphate dehydrogenase [NAD(+)] to synthesize sn-glycerol 3-phosphate. Second, the mitochondrial outer membrane enzyme glycerol-3-phosphate acyltransferase esterifies an acyl-group to the sn-1 position of sn-glycerol 3-phosphate to form 1-acyl-sn-glycerol 3-phosphate (lysophosphatidic acid or LPA). Third, the enzyme 1-acyl-sn-glycerol-3-phosphate acyltransferase converts LPA into phosphatidic acid (PA or 1,2-diacyl-sn-glycerol 3-phosphate) by esterifying an acyl-group to the sn-2 position of the glycerol backbone. PA is then transferred to the inner mitochondrial membrane to continue cardiolipin synthesis. Fourth, magnesium-dependent phosphatidate cytidylyltransferase catalyzes the conversion of PA into CDP-diacylglycerol. Fifth, CDP-diacylglycerol--glycerol-3-phosphate 3-phosphatidyltransferase synthesizes phosphatidylglycerophosphate (PGP). Sixth, phosphatidylglycerophosphatase and protein-tyrosine phosphatase dephosphorylates PGP to form phosphatidylglycerol (PG). Last, cardiolipin synthase catalyzes the synthesis of cardiolipin by transferring a phosphatidyl group from a second CDP-diacylglycerol to PG. It requires a divalent metal cation cofactor.

References
PMID 3027100, PMID 3755721, PMID 3015943, PMID 1721057, PMID 16682971, PMID 16141072